One subsystem of filtered-Reactions.tbl (DriesClose/Validation-PaRMMoSaHN), a genome-scale metabolic model of an organism or community that the file does not name: 6 reactions and 1 gene.

1. Lactose galactohydrolase, EC 3.2.1.108
   H2O + LACT => D-Glucose + Galactose  (cytosol)
   Genes: EABAIN_11015

2. Lactose galactohydrolase, EC 3.2.1.108
   H2O + beta-Lactose => beta-D-Glucose + beta D-Galactose  (cytosol)
   Genes: EABAIN_11015

3. Lactose galactohydrolase, EC 3.2.1.108
   H2O + LACT => Galactose + ALPHA-D-GLUCOSE  (cytosol)
   Genes: EABAIN_11015

4. Lactose galactohydrolase, EC 3.2.1.108
   H2O + LACT => beta D-Galactose + ALPHA-D-GLUCOSE  (cytosol)
   Genes: EABAIN_11015

5. Lactase, EC 3.2.1.108
   H2O + LACT => beta-D-Glucose + beta D-Galactose  (cytosol)
   Genes: EABAIN_11015

6. Lactose galactohydrolase, EC 3.2.1.108
   H2O + beta-Lactose => D-Glucose + Galactose  (cytosol)
   Genes: EABAIN_11015

Subsystem: lactose degradation III